One subsystem of B_hansenii (behzadk/ParaGEM), a genome-scale metabolic model of an organism or community that the file does not name: 5 reactions and 6 genes.
The model file names no subsystems; reactions are grouped by the subsystem or pathway that their identifiers have in BiGG, VMH, KEGG or MetaCyc, so a group may be only a fragment of its pathway.

1. Acetate kinase, EC 2.7.2.15
   Acetate + ATP ⇌ Acetyl phosphate + ADP  (cytosol)
   Genes: EEX21670_1

2. D-lactate dehydrogenase, EC 1.1.1.28
   D-Lactate + NAD+ ⇌ H+ + NADH + Pyruvate  (cytosol)
   Genes: EEX21583_1

3. Pyruvate formate lyase, EC 2.3.1.54
   CoA + Pyruvate → Acetyl-CoA + Formate  (cytosol)
   Genes: EEX20450_1

4. Succinyl-CoA:acetate CoA transferase, EC 2.8.3.18
   Acetate + Succinyl-CoA ⇌ Acetyl-CoA + Succinate  (cytosol)

5. Oxaloacetate decarboxylase, EC 4.1.1.3
   H+ + Oxaloacetate → CO2 + Pyruvate  (cytosol)
   Genes: EEX20713_1 or EEX22661_1 or (EEX22661_1 and EEX22662_1)

Subsystem: Pyruvate metabolism